Pathway: Peroxisome - Streptococcus pneumoniae SPN034156 (serotype 3)
KEGG pathway spne04146
Organism: Streptococcus pneumoniae SPN034156 (serotype 3) (Prokaryotes > Bacteria > Bacilli > Streptococcus)
Derived from the reference map by orthology, which does not show that the pathway is active here.
Class: Cellular Processes > Transport and catabolism

[Genes]
  mvaK1 (SPN034156_14340): mevalonate kinase [K00869; EC 2.7.1.36]
  sodA (SPN034156_17420): superoxide dismutase [Mn] [K04564; EC 1.15.1.1]
